Cardiolipin Biosynthesis CL(20:2(11Z,14Z)/18:0/22:5(4Z,7Z,10Z,13Z,16Z)/20:5(5Z,8Z,11Z,14Z,17Z)) (SMP0238315, PW240062)

Organism: Homo sapiens
Category: Metabolite Pathway / Metabolic

Summary
Cardiolipin (CL) is an important component of the inner mitochondrial membrane where it constitutes about 20% of the total lipid composition. It is essential for the optimal function of numerous enzymes that are involved in mitochondrial energy metabolism (Wikipedia). Cardiolipin biosynthesis occurs mainly in the mitochondria, but there also exists an alternative synthesis route for CDP-diacylglycerol that takes place in the endoplasmic reticulum. This second route may supplement this pathway. All membrane-localized enzymes are coloured dark green in the image. First, dihydroxyacetone phosphate (or glycerone phosphate) from glycolysis is used by the cytosolic enzyme glycerol-3-phosphate dehydrogenase [NAD(+)] to synthesize sn-glycerol 3-phosphate. Second, the mitochondrial outer membrane enzyme glycerol-3-phosphate acyltransferase esterifies an acyl-group to the sn-1 position of sn-glycerol 3-phosphate to form 1-acyl-sn-glycerol 3-phosphate (lysophosphatidic acid or LPA). Third, the enzyme 1-acyl-sn-glycerol-3-phosphate acyltransferase converts LPA into phosphatidic acid (PA or 1,2-diacyl-sn-glycerol 3-phosphate) by esterifying an acyl-group to the sn-2 position of the glycerol backbone. PA is then transferred to the inner mitochondrial membrane to continue cardiolipin synthesis. Fourth, magnesium-dependent phosphatidate cytidylyltransferase catalyzes the conversion of PA into CDP-diacylglycerol. Fifth, CDP-diacylglycerol--glycerol-3-phosphate 3-phosphatidyltransferase synthesizes phosphatidylglycerophosphate (PGP). Sixth, phosphatidylglycerophosphatase and protein-tyrosine phosphatase dephosphorylates PGP to form phosphatidylglycerol (PG). Last, cardiolipin synthase catalyzes the synthesis of cardiolipin by transferring a phosphatidyl group from a second CDP-diacylglycerol to PG. It requires a divalent metal cation cofactor.

Reactions among these elements
1. Dihydroxyacetone phosphate + NADH => Glycerol 3-phosphate + NAD; enzyme: Glycerol-3-phosphate dehydrogenase [NAD(+)], cytoplasmic (GPD1)
2. Eicosadienoyl-CoA + Glycerol 3-phosphate => Coenzyme A + LysoPA(20:2(11Z,14Z)/0:0); enzyme: Glycerol-3-phosphate acyltransferase (GPAM)

Proteins
Glycerol-3-phosphate dehydrogenase [NAD(+)], cytoplasmic (GPD1, P21695); 1-Acyl-sn-glycerol-3-phosphate acyltransferase epsilon (AGPAT5, Q9NUQ2); Phosphatidate cytidylyltransferase 2 (CDS2, O95674); CDP-diacylglycerol--glycerol-3-phosphate 3-phosphatidyltransferase, mitochondrial (PGS1, Q32NB8); Phosphatidylglycerophosphatase and protein-tyrosine phosphatase 1 (PTPMT1, Q8WUK0); Cardiolipin synthase (CRLS1, Q9UJA2); Glycerol-3-phosphate acyltransferase

Genes in the diagram
GPAM

Metabolites
Coenzyme A; Cytidine monophosphate; Cytidine triphosphate; Dihydroxyacetone phosphate; Eicosadienoyl-CoA; Glycerol 3-phosphate; Hydrogen Ion; LysoPA(20:2(11Z,14Z)/0:0); NAD; NADH; PA(20:2(11Z,14Z)/18:0); PG(16:0/16:0); Phosphate; Pyrophosphate; Stearoyl-CoA; Water

References
PMID 16678169, PMID 21173190, PMID 22409430, PMID 18238778, PMID 24549054, PMID 7772607, PMID 14702039, PMID 17974005